Cardiolipin Biosynthesis CL(10:0/i-15:0/i-15:0/24:0) (SMP0181550, PW183242)

Organism: Homo sapiens
Category: Metabolic

Description:
Cardiolipin (CL) is an important component of the inner mitochondrial membrane where it constitutes about 20% of the total lipid composition. It is essential for the optimal function of numerous enzymes that are involved in mitochondrial energy metabolism (Wikipedia). Cardiolipin biosynthesis occurs mainly in the mitochondria, but there also exists an alternative synthesis route for CDP-diacylglycerol that takes place in the endoplasmic reticulum. This second route may supplement this pathway. All membrane-localized enzymes are coloured dark green in the image. First, dihydroxyacetone phosphate (or glycerone phosphate) from glycolysis is used by the cytosolic enzyme glycerol-3-phosphate dehydrogenase [NAD(+)] to synthesize sn-glycerol 3-phosphate. Second, the mitochondrial outer membrane enzyme glycerol-3-phosphate acyltransferase esterifies an acyl-group to the sn-1 position of sn-glycerol 3-phosphate to form 1-acyl-sn-glycerol 3-phosphate (lysophosphatidic acid or LPA). Third, the enzyme 1-acyl-sn-glycerol-3-phosphate acyltransferase converts LPA into phosphatidic acid (PA or 1,2-diacyl-sn-glycerol 3-phosphate) by esterifying an acyl-group to the sn-2 position of the glycerol backbone. PA is then transferred to the inner mitochondrial membrane to continue cardiolipin synthesis. Fourth, magnesium-dependent phosphatidate cytidylyltransferase catalyzes the conversion of PA into CDP-diacylglycerol. Fifth, CDP-diacylglycerol--glycerol-3-phosphate 3-phosphatidyltransferase synthesizes phosphatidylglycerophosphate (PGP). Sixth, phosphatidylglycerophosphatase and protein-tyrosine phosphatase dephosphorylates PGP to form phosphatidylglycerol (PG). Last, cardiolipin synthase catalyzes the synthesis of cardiolipin by transferring a phosphatidyl group from a second CDP-diacylglycerol to PG. It requires a divalent metal cation cofactor.

Reactions among these elements:
1. Dihydroxyacetone phosphate + NADH => Glycerol 3-phosphate + NAD; enzyme: Glycerol-3-phosphate dehydrogenase [NAD(+)], cytoplasmic (GPD1)
2. Decanoyl-CoA + Glycerol 3-phosphate => Coenzyme A + LysoPA(10:0/0:0); enzyme: Glycerol-3-phosphate acyltransferase (GPAM), glycerol-3-phosphate acyltransferase
3. LysoPA(10:0/0:0) + Isopentadecanoyl-CoA => Coenzyme A + PA(10:0/i-15:0); enzyme: 1-Acyl-sn-glycerol-3-phosphate acyltransferase epsilon

Proteins:
Glycerol-3-phosphate dehydrogenase [NAD(+)], cytoplasmic (GPD1, P21695); 1-Acyl-sn-glycerol-3-phosphate acyltransferase epsilon (AGPAT5, Q9NUQ2); Phosphatidate cytidylyltransferase 2 (CDS2, O95674); CDP-diacylglycerol--glycerol-3-phosphate 3-phosphatidyltransferase, mitochondrial (PGS1, Q32NB8); Phosphatidylglycerophosphatase and protein-tyrosine phosphatase 1 (PTPMT1, Q8WUK0); Cardiolipin synthase (CRLS1, Q9UJA2); Glycerol-3-phosphate acyltransferase

Genes in the diagram:
GPAM

Metabolites:
Coenzyme A; Cytidine monophosphate; Cytidine triphosphate; Decanoyl-CoA; Dihydroxyacetone phosphate; Glycerol 3-phosphate; Hydrogen Ion; Isopentadecanoyl-CoA; LysoPA(10:0/0:0); NAD; NADH; PA(10:0/i-15:0); PG(16:0/16:0); Phosphate; Pyrophosphate; Water

References:
PMID 16678169, PMID 21173190, PMID 22409430, PMID 18238778, PMID 16460752, PMID 24549054, PMID 7772607, PMID 14702039, PMID 17974005